AGORA2 Enterococcus faecium UAA951: Inositol phosphate metabolism
Organism: Enterococcus faecium UAA951
3 reactions and 1 gene.

1. Myo-Inositol 1-Phosphatase (MI1PP), EC 3.1.3.25
   Water + 1D-myo-inositol 1-phosphate(2-) -> myo-inositol + hydrogenphosphate  (cytosol)
   Genes: U9I_RS07295

2. Myo-Inositol 3-Phosphatase (MI3PP), EC 3.1.3.25
   Water + 1D-myo-inositol 3-phosphate(2-) -> myo-inositol + hydrogenphosphate  (cytosol)
   Genes: U9I_RS07295

3. Myo-Inositol 4-Phosphatase (MI4PP), EC 3.1.3.25
   Water + 1D-myo-inositol 4-phosphate(2-) -> myo-inositol + hydrogenphosphate  (cytosol)
   Genes: U9I_RS07295